blankName (saracardoso/Metabolic_Models): Valine, leucine, and isoleucine metabolism
Organism: Homo sapiens
52 reactions and 48 genes.

1. MAR03747, EC 2.6.1.42
   AKG + valine => 3-methyl-2-oxobutyrate + glutamate  (cytosol)
   Genes: BCAT1

2. Formation of 2-Hydroxy-Isovalerate (MAR11479), EC 1.1.1.27
   3-methyl-2-oxobutyrate + H+ + NADH <=> NAD+ + 2-Hydroxy-Isovalerate  (cytosol)
   Genes: (LDHB and LDHA) or LDHB or LDHA or UEVLD or LDHC or LDHAL6A or LDHAL6B
   Evidence: PMID 1429566

3. MAR03777, EC 2.6.1.42
   AKG + isoleucine => 2-oxo-3-methylvalerate + glutamate  (cytosol)
   Genes: BCAT1

4. Formation of 2-Hydroxy-3-Methyl-Valerate (MAR11476), EC 1.1.1.27
   2-oxo-3-methylvalerate + H+ + NADH => NAD+ + 2-Hydroxy-3-Methyl-Valerate  (cytosol)
   Genes: (LDHB and LDHA) or LDHB or LDHA or UEVLD or LDHC or LDHAL6A or LDHAL6B
   Evidence: PMID 1429566 Closed in the default model.

5. MAR04797, EC 1.2.1.3
   2-methyl-3-oxopropanoate + H2O + NAD+ => 2 H+ + methylmalonate + NADH  (cytosol)
   Genes: ALDH3A2 or ALDH2 or ALDH1B1 or ALDH9A1 or ALDH7A1
   Evidence: PMID 10947204, 10989432, 1527093, 16683190, 8120000, 8155713, 8634152, 9787093

6. MAR06923, EC 2.6.1.42, 2.6.1.6
   AKG + leucine => 4-methyl-2-oxopentanoate + glutamate  (cytosol)
   Genes: BCAT1

7. MAR06924, EC 1.13.11.-
   4-methyl-2-oxopentanoate + O2 => beta-hydroxy-beta-methylbutyrate + CO2  (cytosol)
   Genes: ALOXE3 or ALOX12B or IDO2
   Evidence: PMID 11027593, 11027593, 11027593, 11027593

8. MAR03769, EC 1.3.8.4
   3-methylcrotonyl-CoA + ubiquinol => isovaleryl-CoA + ubiquinone  (mitochondria)
   Genes: IVD
   Evidence: PMID 3597357, 9214289 Closed in the default model.

9. MAR03773, EC 6.4.1.4
   3-methylcrotonyl-CoA + ATP + HCO3- => 3-methylglutaconyl-CoA + ADP + H+ + Pi  (mitochondria)
   Genes: MCCC1 and MCCC2
   Evidence: PMID 11401427

10. MAR03775, EC 4.2.1.18
   3-methylglutaconyl-CoA + H2O <=> HMG-CoA  (mitochondria)
   Genes: AUH
   Evidence: PMID 3071703

11. Formation of 3-Methyl-Glutaconate (MAR11495)
   3-methylglutaconyl-CoA + H2O => CoA + H+ + 3-Methyl-Glutaconate  (mitochondria)
   Evidence: PMID 7603789 Closed in the default model.

12. MAR03790, EC 1.2.3.1
   2-methyl-3-oxopropanoate + H2O + O2 => H+ + H2O2 + methylmalonate  (cytosol)
   Genes: AOX1
   Evidence: PMID 11569919, 16143537 Closed in the default model.

13. Glycine N-Acyltransferase, Phenylacetate (MAR09941), EC 2.3.1.13
   glycine + phenylacetyl-CoA => CoA + H+ + Phenylacetylglycine_phacgly  (cytosol) Closed in the default model.

14. Formation of 3-Hydroxy-3-Methyl-Glutarate (MAR11492)
   H2O + HMG-CoA => CoA + H+ + 3-Hydroxy-3-Methyl-Glutarate  (cytosol)
   Evidence: PMID 11755680, 20470824

15. Formation of 3-Methyl-Glutarate (MAR11499)
   H+ + NADPH + 3-Methyl-Glutaconate => NADP+ + 3-Methyl-Glutarate  (cytosol)
   Evidence: PMID 20882351, 21050883 Closed in the default model.

16. Formation of 3-Hydroxy-Isovalerate (MAR11525)
   H2O + 3-Hydroxyisovaleryl Coenzyme A => CoA + H+ + 3-Hydroxyisovaleric Acid  (mitochondria)
   Evidence: PMID 4684367, 7116632 Closed in the default model.

17. MAR03206, EC 2.3.1.16
   2-methylacetoacetyl-CoA + CoA => acetyl-CoA + propanoyl-CoA  (mitochondria)
   Genes: HADHA and HADHB and ACAA2
   Evidence: PMID 10064897, 1121274, 15043762, 2575092, 6378901, 7958339

18. Acetylation of Isoleucine (MAR10412)
   acetyl-CoA + isoleucine => CoA + H+ + Acetyl Isoleucine (Chemspider Id: 9964364)  (mitochondria)
   Evidence: PMID 24816252 Closed in the default model.

19. Acetylation of Leucine (MAR10416)
   acetyl-CoA + leucine => CoA + H+ + N-Acetylleucine  (mitochondria)
   Evidence: PMID 24816252 Closed in the default model.

20. MAR03208, EC 6.4.1.3
   ATP + HCO3- + propanoyl-CoA => ADP + H+ + methylmalonyl-CoA + Pi  (mitochondria)
   Genes: PCCB and PCCA
   Evidence: PMID 2740237, 6765947

21. MAR03213, EC 5.1.99.1
   methylmalonyl-CoA => (R)-methylmalonyl-CoA  (mitochondria)
   Genes: MCEE
   Evidence: PMID 11481338, 2862845, 3071715, 13934211, 11481338

22. MAR03215, EC 5.4.99.2
   (R)-methylmalonyl-CoA => succinyl-CoA  (mitochondria)
   Genes: MMUT
   Evidence: PMID 2453061, 6124211, 9285782

23. MAR08787, EC 4.1.1.9
   H+ + methylmalonyl-CoA => CO2 + propanoyl-CoA  (mitochondria)
   Genes: MLYCD Closed in the default model.

24. MAR03211, EC 1.3.8.7
   propanoyl-CoA + ubiquinone => acrylyl-CoA + ubiquinol  (mitochondria)
   Genes: ACADM
   Evidence: PMID 10502673, 3597357, 4062874

25. MAR03796, EC 6.2.1.1, 6.2.1.17
   AMP + H+ + propanoyl-CoA => CoA + propinol adenylate  (mitochondria)
   Genes: ACSS3 or ACSS2 or ACSS1
   Evidence: PMID 10843999, 1924964, 2009071, 2884217, 7341659 Closed in the default model.

26. (S)-Methylmalonyl Coenzyme A Hydrolase (MAR02146), EC 3.1.2.17
   H2O + methylmalonyl-CoA => CoA + H+ + methylmalonate  (mitochondria)
   Evidence: PMID 3071714, 6885824 Closed in the default model.

27. MAR03763, EC 3.1.2.17, 1.2.1.18
   CoA + H+ + methylmalonate => (R)-methylmalonyl-CoA + H2O  (mitochondria)
   Genes: ALDH6A1
   Evidence: PMID 3071714, 6885824

28. MAR03744, EC 2.6.1.42
   AKG + valine => 3-methyl-2-oxobutyrate + glutamate  (mitochondria)
   Genes: BCAT2
   Evidence: PMID 12234469, 12504794, 8938168, 9681479, 974100

29. MAR03748, EC 1.2.1.25
   3-methyl-2-oxobutyrate + CoA + NAD+ => CO2 + isobutyryl-CoA + NADH  (mitochondria)
   Genes: BCKDHB and TMEM91 and BCKDHA

30. MAR06417, EC 2.3.1.168
   CoA + S-(2-methylpropanoyl)-dihydrolipoamide <=> dihydrolipoamide + isobutyryl-CoA  (mitochondria)
   Genes: DBT
   Evidence: PMID 9665099, 2699399, 9665099, 2699399

31. MAR03751, EC 1.3.8.1, 1.3.99.12
   isobutyryl-CoA + ubiquinone => methacrylyl-CoA + ubiquinol  (mitochondria)
   Genes: ACADS or ACADSB
   Evidence: PMID 12855692, 6401712, 6874697, 3597357

32. MAR03753, EC 4.2.1.17
   H2O + methacrylyl-CoA => 3-hydroxyisobutyryl-CoA  (mitochondria)
   Genes: HADHA and EHHADH and ECHS1
   Evidence: PMID 10671535, 12467702

33. MAR03755, EC 3.1.2.4
   3-hydroxyisobutyryl-CoA + H2O => 3-hydroxyisobutyrate + CoA + H+  (mitochondria)
   Genes: HIBCH
   Evidence: PMID 11580916, 8188708

34. MAR03757, EC 1.1.1.31, 1.1.1.35
   3-hydroxyisobutyrate + NAD+ => 2-methyl-3-oxopropanoate + H+ + NADH  (mitochondria)
   Genes: HSD17B10 or HIBADH or HADH
   Evidence: PMID 10329704, 10989433, 16466957, 16794601, 6773478, 8313870, 8687463

35. MAR03761, EC 1.2.1.18
   2-methyl-3-oxopropanoate + CoA + NAD+ => (R)-methylmalonyl-CoA + H+ + NADH  (mitochondria)
   Genes: ALDH6A1
   Evidence: PMID 10989432, 2768248

36. MAR03795, EC 1.2.1.27
   2-methyl-3-oxopropanoate + CoA + NAD+ => CO2 + NADH + propanoyl-CoA  (mitochondria)
   Genes: ALDH6A1
   Evidence: PMID 10989432, 1527093, 2768248, 8120000

37. MAR08088, EC 2.6.1.22
   2-methyl-3-oxopropanoate + glutamate <=> AKG + L-3-amino-isobutanoate  (mitochondria)
   Genes: ABAT

38. MAR03778, EC 2.6.1.42
   AKG + isoleucine => 2-oxo-3-methylvalerate + glutamate  (mitochondria)
   Genes: BCAT2
   Evidence: PMID 12234469, 12504794, 8938168, 9681479, 974100

39. MAR06419, EC 1.2.4.4
   2-oxo-3-methylvalerate + H+ + lipoamide => CO2 + S-(2-methylbutanoyl)-dihydrolipoamide  (mitochondria)
   Genes: BCKDHB and TMEM91 and BCKDHA
   Evidence: PMID 11839747, 12387880, 15576032

40. MAR06420, EC 2.3.1.168
   CoA + S-(2-methylbutanoyl)-dihydrolipoamide => 2-methylbutyryl-CoA + dihydrolipoamide  (mitochondria)
   Genes: DBT
   Evidence: PMID 1943690

41. MAR03783, EC 1.3.8.1, 1.3.99.12
   2-methylbutyryl-CoA + ubiquinone <=> tiglyl-CoA + ubiquinol  (mitochondria)
   Genes: ACADS or ACADSB
   Evidence: PMID 6401712

42. MAR03785, EC 4.2.1.17
   H2O + tiglyl-CoA => (S)-3-hydroxy-2-methylbutyryl-CoA  (mitochondria)
   Genes: HADHA and EHHADH and ECHS1
   Evidence: PMID 10671535, 12467702

43. MAR03823, EC 1.1.1.178, 1.1.1.35
   (S)-3-hydroxy-2-methylbutyryl-CoA + NAD+ <=> 2-methylacetoacetyl-CoA + H+ + NADH  (mitochondria)
   Genes: HSD17B10 or HADH
   Evidence: PMID 10329704, 7639524, 8687463

44. Formation of 2-Methyl-3-Hydroxy-Butyrate (MAR11482)
   (S)-3-hydroxy-2-methylbutyryl-CoA + H2O => CoA + H+ + 2-Methyl-3-Hydroxy-Butyrate  (mitochondria)
   Evidence: PMID 10755375, 1861461, 8487503 Closed in the default model.

45. MAR03780, EC 1.2.1.25
   2-oxo-3-methylvalerate + CoA + NAD+ => 2-methylbutyryl-CoA + CO2 + NADH  (mitochondria)
   Genes: BCKDHB and TMEM91 and BCKDHA

46. MAR03792, EC 2.6.1.22, 2.6.1.40
   2-methyl-3-oxopropanoate + glutamate <=> AKG + D-3-amino-isobutanoate  (mitochondria)
   Genes: AGXT2 or ABAT
   Evidence: PMID 5773299

47. MAR03765, EC 2.6.1.42, 2.6.1.6
   AKG + leucine => 4-methyl-2-oxopentanoate + glutamate  (mitochondria)
   Genes: BCAT2
   Evidence: PMID 12234469, 12504794, 8938168, 9681479, 974100

48. MAR06421, EC 1.2.4.4
   4-methyl-2-oxopentanoate + H+ + lipoamide => CO2 + S-(3-methylbutanoyl)-dihydrolipoamide  (mitochondria)
   Genes: BCKDHB and TMEM91 and BCKDHA
   Evidence: PMID 11839747, 12387880, 15576032

49. MAR06422, EC 2.3.1.168
   CoA + S-(3-methylbutanoyl)-dihydrolipoamide => dihydrolipoamide + isovaleryl-CoA  (mitochondria)
   Genes: DBT
   Evidence: PMID 1943690

50. MAR03767, EC 1.2.1.25
   4-methyl-2-oxopentanoate + CoA + NAD+ => CO2 + isovaleryl-CoA + NADH  (mitochondria)
   Genes: BCKDHB and TMEM91 and BCKDHA

51. MAR03759, EC 1.2.1.3, 1.2.3.1
   2-methyl-3-oxopropanoate + H2O + NAD+ => 2 H+ + methylmalonate + NADH  (mitochondria)
   Genes: ALDH3A2 or ALDH2 or ALDH1B1 or AOX1 or ALDH9A1 or ALDH7A1
   Evidence: PMID 10947204, 10989432, 1527093, 16683190, 8120000, 8155713, 8634152, 9787093 Closed in the default model.

52. MAR06416, EC 1.2.4.4
   3-methyl-2-oxobutyrate + H+ + lipoamide => CO2 + S-(2-methylpropanoyl)-dihydrolipoamide  (mitochondria)
   Genes: BCKDHB and TMEM91 and BCKDHA
   Evidence: PMID 11839747, 12387880, 15576032